Transport in Saccharomyces cerevisiae S288C (part 28 of 50)
Subsystem of modelSCE_Insulin (edkerk/pcSecYeastSpecies), a genome-scale metabolic model of Saccharomyces cerevisiae S288C. It holds 9744 reactions and 290 genes.
The model file names no subsystems; reactions are grouped by the subsystem or pathway that their identifiers have in BiGG, VMH, KEGG or MetaCyc, so a group may be only a fragment of its pathway.

reaction | equation | compartment | EC | gene rule | PMID
YIL162W_HDSVII_sec_Vps1p_Chc1p_Clc1p_complex: YIL162W M8 GNG G4 mature HDSVII Vps1p Chc1p Clc1p | H2O [cytoplasm] + GTP [cytoplasm] + YIL162W_M8_GNG_G4_mature [cell envelope] -> H+ [cytoplasm] + phosphate [cytoplasm] + GDP [cytoplasm] + YIL162W_folding [extracellular] | several | - | - | -
r_1024_complex_formation | 8 YIL162W_folding [extracellular] -> r_1024_complex [cytoplasm] | several | - | - | -
YIR028W_Post_translation_PSTA_sec_BIP_NEFS_complex | 16 H2O [cytoplasm] + 16 ATP [cytoplasm] + YIR028W_translocate_3 [cytoplasm] -> 16 H+ [cytoplasm] + 16 phosphate [cytoplasm] + 16 ADP [cytoplasm] + YIR028W [endoplasmic reticulum] | several | - | - | -
YIR028W_ERADL_sec_Sbh1p_Sss1p_Ssh1p_Cdc48p_Ubx2p_Ufd1p_Npl4p_complex: YIR028W_Survaliancecplx formation of misfoled protein_Yos9p_Hrd1p_Hrd3p | 8 Ubiquitin_for_Transfer [cytoplasm] + YIR028W_misf_G5 [endoplasmic reticulum] -> 8 Ubiquitin [cytoplasm] + YIR028W_misf_G6 [cytoplasm] | several | - | - | -
YIR028W_COPII_ERGL_sec_Sec13p_Sec31p_Sec16p_Sed4p_Sec5p_Sec17p_complex: YIR028W_COPII_common_ERGLA_Sec12p_Sar1p_Sec23p_Sec24p_Erv29p COPII formation | YIR028W_COP_coated [endoplasmic reticulum] -> YIR028W_COP_coated [cytoplasm] | several | - | - | -
YIR028W_COPII_ERGL_sec_Ypt1p_Uso1p_bug1p_Bet3p_Bet5p_Trs20p_Trs23p_Trs31p_Trs33p_complex: YIR028W_COPII_common_ERGLA_Ypt1p_Uso1p_bug1p_Bet3p_Bet5p_Trs20p_Trs23p_Trs31p_Trs33p COPII fusion | H2O [cytoplasm] + GTP [cytoplasm] + YIR028W_COP_coated [cytoplasm] -> H+ [cytoplasm] + phosphate [cytoplasm] + GDP [cytoplasm] + YIR028W [Golgi] | several | - | - | -
YIR028W_LDSV_sec_Arf1p_Sec3p_Sec5p_Sec6p_Sec8p_Sec10p_Sec15p_Exo70p_Exo84p_Sec4p_Chc1p_Clc1p_complex: YIR028W mature LDSV Arf1p Sec3p Sec5p Sec6p Sec8p Sec10p Sec15p Exo70p Exo84p Sec4p Chc1p Clc1p | H2O [cytoplasm] + GTP [cytoplasm] + YIR028W_mature [Golgi] -> H+ [cytoplasm] + phosphate [cytoplasm] + GDP [cytoplasm] + YIR028W_folding [cell envelope] | several | - | - | -
r_1114_complex_formation | YIR028W_folding [cell envelope] -> r_1114_complex [cytoplasm] | several | - | - | -
YIR037W_Post_translation_PSTA_sec_BIP_NEFS_complex | 4 H2O [cytoplasm] + 4 ATP [cytoplasm] + YIR037W_translocate_3 [cytoplasm] -> 4 H+ [cytoplasm] + 4 phosphate [cytoplasm] + 4 ADP [cytoplasm] + YIR037W [endoplasmic reticulum] | several | - | - | -
YIR037W_ERADL_sec_Sbh1p_Sss1p_Ssh1p_Cdc48p_Ubx2p_Ufd1p_Npl4p_complex: YIR037W_DSB_Survaliancecplx formation of misfoled protein_Yos9p_Hrd1p_Hrd3p | 8 Ubiquitin_for_Transfer [cytoplasm] + YIR037W_DSB_misf_G5 [endoplasmic reticulum] -> 8 Ubiquitin [cytoplasm] + YIR037W_DSB_misf_G6 [cytoplasm] | several | - | - | -
YIR037W_COPII_ERGL_sec_Sec13p_Sec31p_Sec16p_Sed4p_Sec5p_Sec17p_complex: YIR037W_DSB_COPII_common_ERGLA_Sec12p_Sar1p_Sec23p_Sec24p_Erv29p COPII formation | YIR037W_DSB_COP_coated [endoplasmic reticulum] -> YIR037W_DSB_COP_coated [cytoplasm] | several | - | - | -
YIR037W_COPII_ERGL_sec_Ypt1p_Uso1p_bug1p_Bet3p_Bet5p_Trs20p_Trs23p_Trs31p_Trs33p_complex: YIR037W_DSB_COPII_common_ERGLA_Ypt1p_Uso1p_bug1p_Bet3p_Bet5p_Trs20p_Trs23p_Trs31p_Trs33p COPII fusion | H2O [cytoplasm] + GTP [cytoplasm] + YIR037W_DSB_COP_coated [cytoplasm] -> H+ [cytoplasm] + phosphate [cytoplasm] + GDP [cytoplasm] + YIR037W_DSB [Golgi] | several | - | - | -
YIR037W_transportFromGolgiToOthercompartment: YIR037W DSB mature transportFromGolgiToOthercompartment | YIR037W_DSB_mature [Golgi] -> YIR037W_folding [cytoplasm] | several | - | - | -
YIR038C_Post_translation_PSTA_sec_BIP_NEFS_complex | 6 H2O [cytoplasm] + 6 ATP [cytoplasm] + YIR038C_translocate_3 [cytoplasm] -> 6 H+ [cytoplasm] + 6 phosphate [cytoplasm] + 6 ADP [cytoplasm] + YIR038C [endoplasmic reticulum] | several | - | - | -
YIR038C_ERADL_sec_Sbh1p_Sss1p_Ssh1p_Cdc48p_Ubx2p_Ufd1p_Npl4p_complex: YIR038C_Survaliancecplx formation of misfoled protein_Yos9p_Hrd1p_Hrd3p | 8 Ubiquitin_for_Transfer [cytoplasm] + YIR038C_misf_G5 [endoplasmic reticulum] -> 8 Ubiquitin [cytoplasm] + YIR038C_misf_G6 [cytoplasm] | several | - | - | -
YIR038C_COPII_ERGL_sec_Sec13p_Sec31p_Sec16p_Sed4p_Sec5p_Sec17p_complex: YIR038C_COPII_common_ERGLA_Sec12p_Sar1p_Sec23p_Sec24p_Erv29p COPII formation | YIR038C_COP_coated [endoplasmic reticulum] -> YIR038C_COP_coated [cytoplasm] | several | - | - | -
YIR038C_COPII_ERGL_sec_Ypt1p_Uso1p_bug1p_Bet3p_Bet5p_Trs20p_Trs23p_Trs31p_Trs33p_complex: YIR038C_COPII_common_ERGLA_Ypt1p_Uso1p_bug1p_Bet3p_Bet5p_Trs20p_Trs23p_Trs31p_Trs33p COPII fusion | H2O [cytoplasm] + GTP [cytoplasm] + YIR038C_COP_coated [cytoplasm] -> H+ [cytoplasm] + phosphate [cytoplasm] + GDP [cytoplasm] + YIR038C [Golgi] | several | - | - | -
YIR038C_GLER_COPI_formation_sec_Arf1p_Gea1p_Gea2p_Rer1p_Erd2p_Cop1p_Sec26p_Sec27p_Sec21p_Ret2p_Sec28p_Ret3p_complex: YIR038C mature GLER COPI formation Arf1p Gea1p Gea2p Rer1p Erd2p Cop1p Sec26p Sec27p Sec21p Ret2p Sec28p Ret3p | 2 H2O [cytoplasm] + 2 GTP [cytoplasm] + YIR038C_mature [Golgi] -> 2 H+ [cytoplasm] + 2 phosphate [cytoplasm] + 2 GDP [cytoplasm] + YIR038C_mature_COPI_G1 [cytoplasm] | several | - | - | -
YIR038C_GLER_COPI_uncoating_and_fission_sec_Rer1p_Ret2p_Cop1p_Sec27p_Sec21p_Bet1p_complex: YIR038C mature GLER COPI uncoating and fission Rer1p Ret2p Cop1p Sec27p Sec21p Bet1p | YIR038C_mature_COPI_G1 [cytoplasm] -> YIR038C_mature [endoplasmic reticulum] | several | - | - | -
YIR038C_GLER3_Final_demand: YIR038C_mature_GLER3_final demand | YIR038C_mature [endoplasmic reticulum] -> YIR038C_folding [endoplasmic reticulum membrane] | several | - | - | -
r_4199_fwd_complex_formation | YIR038C_folding [endoplasmic reticulum membrane] -> r_4199_fwd_complex [cytoplasm] | several | - | - | -
r_4199_rvs_complex_formation | YIR038C_folding [endoplasmic reticulum membrane] -> r_4199_rvs_complex [cytoplasm] | several | - | - | -
YJL003W_importing_m: Importing YJL003W into m | YJL003W_peptide [cytoplasm] -> YJL003W_peptide [mitochondrion] | several | - | - | -
YJL003W_subunit_export_m: export YJL003W subunit from m | YJL003W_subunit [mitochondrion] -> YJL003W_subunit [cytoplasm] | several | - | - | -
YJL026W_importing_n: Importing YJL026W into n | YJL026W_peptide [cytoplasm] -> YJL026W_peptide [nucleus] | several | - | - | -
YJL026W_subunit_export_n: export YJL026W subunit from n | YJL026W_subunit [nucleus] -> YJL026W_subunit [cytoplasm] | several | - | - | -
YJL045W_importing_m: Importing YJL045W into m | YJL045W_peptide [cytoplasm] -> YJL045W_peptide [mitochondrion] | several | - | - | -
YJL045W_subunit_export_m: export YJL045W subunit from m | YJL045W_subunit [mitochondrion] -> YJL045W_subunit [cytoplasm] | several | - | - | -
YJL046W_importing_m: Importing YJL046W into m | YJL046W_peptide [cytoplasm] -> YJL046W_peptide [mitochondrion] | several | - | - | -
YJL046W_subunit_export_m: export YJL046W subunit from m | YJL046W_subunit [mitochondrion] -> YJL046W_subunit [cytoplasm] | several | - | - | -
YJL062W_co_translation_TC_sec_SPC_complex: YJL062W Signal peptidase | H2O [cytoplasm] + YJL062W_translocate_3 [cytoplasm] -> YJL062W [endoplasmic reticulum] + YJL062W_sp [endoplasmic reticulum] | several | - | - | -
YJL062W_export_sp_to_c: YJL062W_export sp to cytosol | YJL062W_sp [endoplasmic reticulum] -> YJL062W_sp [cytoplasm] | several | - | - | -
YJL062W_GPIRII_sec_Bst1p_complex: YJL062W_GPI_removes the acyl chain from the inositol_Bst1p | YJL062W_GPI_G1 [endoplasmic reticulum] -> palmitate [endoplasmic reticulum membrane] + YJL062W_GPI_G2 [endoplasmic reticulum] | several | - | - | -
YJL062W_ERADM_sec_Sbh1p_Sss1p_Ssh1p_Cdc48p_Ubx2p_Ufd1p_Npl4p_complex: YJL062W GPI G6 M9 ERADM sec Sbh1p Sss1p Ssh1p Cdc48p Ubx2p Ufd1p Npl4p complex | 8 Ubiquitin_for_Transfer [cytoplasm] + YJL062W_GPI_G6_M9_misf_G5 [endoplasmic reticulum] -> 8 Ubiquitin [cytoplasm] + YJL062W_GPI_G6_M9_misf_G6 [cytoplasm] | several | - | - | -
YJL062W_ERAD7A_sec_Dsk2p_Rad23p_Png1p_Uba1p_complex: YJL062W GPI G6 M9 ERAD sec Dsk2p Rad23p Png1p Uba1p complex | YJL062W_GPI_G6_M9_misf_G6 [cytoplasm] -> 8 N-acetyl-alpha-D-glucosamine 1-phosphate [cytoplasm] + 28 D-mannose [endoplasmic reticulum] + YJL062W_misfolding [cytoplasm] | several | - | - | -
YJL062W_COPII_ERGL_sec_Sec13p_Sec31p_Sec16p_Sed4p_Sec5p_Sec17p_complex: YJL062W_GPI_G6_M8_COPII_GPI_ERGLB_Sec13p_Sec31p_Sec16p_Sed4p_Sec5p_Sec17p COPII formation | YJL062W_GPI_G6_M8_GPI_G1_COP [endoplasmic reticulum] -> YJL062W_GPI_G6_M8_GPI_G2_COP [cytoplasm] | several | - | - | -
YJL062W_COPII_ERGL_sec_Ypt1p_Uso1p_bug1p_Bet3p_Bet5p_Trs20p_Trs23p_Trs31p_Trs33p_complex: YJL062W_GPI_G6_M8_COPII_GPI_ERGLB_Ypt1p_Uso1p_bug1p_Bet3p_Bet5p_Trs20p_Trs23p_Trs31p_Trs33p COPII fusion | H2O [cytoplasm] + GTP [cytoplasm] + YJL062W_GPI_G6_M8_GPI_G2_COP [cytoplasm] -> H+ [cytoplasm] + phosphate [cytoplasm] + GDP [cytoplasm] + YJL062W_GPI_G6_M8 [Golgi] | several | - | - | -
YJL062W_GLER_COPI_formation_sec_Arf1p_Gea1p_Gea2p_Rer1p_Erd2p_Cop1p_Sec26p_Sec27p_Sec21p_Ret2p_Sec28p_Ret3p_complex: YJL062W GPI G6 M8 GNG G4 mature GLER COPI formation Arf1p Gea1p Gea2p Rer1p Erd2p Cop1p Sec26p Sec27p Sec21p Ret2p Sec28p Ret3p | 2 H2O [cytoplasm] + 2 GTP [cytoplasm] + YJL062W_GPI_G6_M8_GNG_G4_mature [Golgi] -> 2 H+ [cytoplasm] + 2 phosphate [cytoplasm] + 2 GDP [cytoplasm] + YJL062W_GPI_G6_M8_GNG_G4_mature_COPI_G1 [cytoplasm] | several | - | - | -
YJL062W_GLER_COPI_uncoating_and_fission_sec_Rer1p_Ret2p_Cop1p_Sec27p_Sec21p_Bet1p_complex: YJL062W GPI G6 M8 GNG G4 mature GLER COPI uncoating and fission Rer1p Ret2p Cop1p Sec27p Sec21p Bet1p | YJL062W_GPI_G6_M8_GNG_G4_mature_COPI_G1 [cytoplasm] -> YJL062W_mature [endoplasmic reticulum] | several | - | - | -
YJL062W_GLER3_Final_demand: YJL062W_GPI_G6_M8_GNG_G4_mature_GLER3_final demand | YJL062W_mature [endoplasmic reticulum] -> YJL062W_folding [endoplasmic reticulum membrane] | several | - | - | -
r_4710_1_complex_formation | YJL062W_folding [endoplasmic reticulum membrane] -> r_4710_1_complex [cytoplasm] | several | - | - | -
YJL071W_importing_m: Importing YJL071W into m | YJL071W_peptide [cytoplasm] -> YJL071W_peptide [mitochondrion] | several | - | - | -
YJL071W_subunit_export_m: export YJL071W subunit from m | YJL071W_subunit [mitochondrion] -> YJL071W_subunit [cytoplasm] | several | - | - | -
YJL091C_Post_translation_PSTB_sec_Get1_Get2_complex | YJL091C_translocate_2 [cytoplasm] -> YJL091C [endoplasmic reticulum] | several | - | - | -
YJL091C_GPIRII_sec_Bst1p_complex: YJL091C_GPI_removes the acyl chain from the inositol_Bst1p | YJL091C_GPI_G1 [endoplasmic reticulum] -> palmitate [endoplasmic reticulum membrane] + YJL091C_GPI_G2 [endoplasmic reticulum] | several | - | - | -
YJL091C_ERADM_sec_Sbh1p_Sss1p_Ssh1p_Cdc48p_Ubx2p_Ufd1p_Npl4p_complex: YJL091C GPI G6 ERADM sec Sbh1p Sss1p Ssh1p Cdc48p Ubx2p Ufd1p Npl4p complex | 8 Ubiquitin_for_Transfer [cytoplasm] + YJL091C_GPI_G6_misf_G5 [endoplasmic reticulum] -> 8 Ubiquitin [cytoplasm] + YJL091C_GPI_G6_misf_G6 [cytoplasm] | several | - | - | -
YJL091C_COPII_ERGL_sec_Sec13p_Sec31p_Sec16p_Sed4p_Sec5p_Sec17p_complex: YJL091C_GPI_G6_COPII_GPI_ERGLB_Sec13p_Sec31p_Sec16p_Sed4p_Sec5p_Sec17p COPII formation | YJL091C_GPI_G6_GPI_G1_COP [endoplasmic reticulum] -> YJL091C_GPI_G6_GPI_G2_COP [cytoplasm] | several | - | - | -
YJL091C_COPII_ERGL_sec_Ypt1p_Uso1p_bug1p_Bet3p_Bet5p_Trs20p_Trs23p_Trs31p_Trs33p_complex: YJL091C_GPI_G6_COPII_GPI_ERGLB_Ypt1p_Uso1p_bug1p_Bet3p_Bet5p_Trs20p_Trs23p_Trs31p_Trs33p COPII fusion | H2O [cytoplasm] + GTP [cytoplasm] + YJL091C_GPI_G6_GPI_G2_COP [cytoplasm] -> H+ [cytoplasm] + phosphate [cytoplasm] + GDP [cytoplasm] + YJL091C_GPI_G6 [Golgi] | several | - | - | -
YJL091C_GLER_COPI_formation_sec_Arf1p_Gea1p_Gea2p_Rer1p_Erd2p_Cop1p_Sec26p_Sec27p_Sec21p_Ret2p_Sec28p_Ret3p_complex: YJL091C GPI G6 mature GLER COPI formation Arf1p Gea1p Gea2p Rer1p Erd2p Cop1p Sec26p Sec27p Sec21p Ret2p Sec28p Ret3p | 2 H2O [cytoplasm] + 2 GTP [cytoplasm] + YJL091C_GPI_G6_mature [Golgi] -> 2 H+ [cytoplasm] + 2 phosphate [cytoplasm] + 2 GDP [cytoplasm] + YJL091C_GPI_G6_mature_COPI_G1 [cytoplasm] | several | - | - | -
YJL091C_GLER_COPI_uncoating_and_fission_sec_Rer1p_Ret2p_Cop1p_Sec27p_Sec21p_Bet1p_complex: YJL091C GPI G6 mature GLER COPI uncoating and fission Rer1p Ret2p Cop1p Sec27p Sec21p Bet1p | YJL091C_GPI_G6_mature_COPI_G1 [cytoplasm] -> YJL091C_mature [endoplasmic reticulum] | several | - | - | -
YJL091C_GLER3_Final_demand: YJL091C_GPI_G6_mature_GLER3_final demand | YJL091C_mature [endoplasmic reticulum] -> YJL091C_folding [endoplasmic reticulum membrane] | several | - | - | -
r_0137_fwd_complex_formation | YJL091C_folding [endoplasmic reticulum membrane] -> r_0137_fwd_complex [cytoplasm] | several | - | - | -
r_0137_rvs_complex_formation | YJL091C_folding [endoplasmic reticulum membrane] -> r_0137_rvs_complex [cytoplasm] | several | - | - | -
YJL097W_co_translation_TC_sec_SPC_complex: YJL097W Signal peptidase | H2O [cytoplasm] + YJL097W_translocate_3 [cytoplasm] -> YJL097W [endoplasmic reticulum] + YJL097W_sp [endoplasmic reticulum] | several | - | - | -
YJL097W_export_sp_to_c: YJL097W_export sp to cytosol | YJL097W_sp [endoplasmic reticulum] -> YJL097W_sp [cytoplasm] | several | - | - | -
YJL097W_ERADM_sec_Sbh1p_Sss1p_Ssh1p_Cdc48p_Ubx2p_Ufd1p_Npl4p_complex | 8 Ubiquitin_for_Transfer [cytoplasm] + YJL097W_misf_G5 [endoplasmic reticulum] -> 8 Ubiquitin [cytoplasm] + YJL097W_misf_G6 [cytoplasm] | several | - | - | -
YJL097W_COPII_ERGL_sec_Sec13p_Sec31p_Sec16p_Sed4p_Sec5p_Sec17p_complex: YJL097W_COPII_common_ERGLA_Sec12p_Sar1p_Sec23p_Sec24p_Erv29p COPII formation | YJL097W_COP_coated [endoplasmic reticulum] -> YJL097W_COP_coated [cytoplasm] | several | - | - | -
YJL097W_COPII_ERGL_sec_Ypt1p_Uso1p_bug1p_Bet3p_Bet5p_Trs20p_Trs23p_Trs31p_Trs33p_complex: YJL097W_COPII_common_ERGLA_Ypt1p_Uso1p_bug1p_Bet3p_Bet5p_Trs20p_Trs23p_Trs31p_Trs33p COPII fusion | H2O [cytoplasm] + GTP [cytoplasm] + YJL097W_COP_coated [cytoplasm] -> H+ [cytoplasm] + phosphate [cytoplasm] + GDP [cytoplasm] + YJL097W [Golgi] | several | - | - | -
YJL097W_GLER_COPI_formation_sec_Arf1p_Gea1p_Gea2p_Rer1p_Erd2p_Cop1p_Sec26p_Sec27p_Sec21p_Ret2p_Sec28p_Ret3p_complex: YJL097W mature GLER COPI formation Arf1p Gea1p Gea2p Rer1p Erd2p Cop1p Sec26p Sec27p Sec21p Ret2p Sec28p Ret3p | 2 H2O [cytoplasm] + 2 GTP [cytoplasm] + YJL097W_mature [Golgi] -> 2 H+ [cytoplasm] + 2 phosphate [cytoplasm] + 2 GDP [cytoplasm] + YJL097W_mature_COPI_G1 [cytoplasm] | several | - | - | -
YJL097W_GLER_COPI_uncoating_and_fission_sec_Rer1p_Ret2p_Cop1p_Sec27p_Sec21p_Bet1p_complex: YJL097W mature GLER COPI uncoating and fission Rer1p Ret2p Cop1p Sec27p Sec21p Bet1p | YJL097W_mature_COPI_G1 [cytoplasm] -> YJL097W_mature [endoplasmic reticulum] | several | - | - | -
YJL097W_GLER3_Final_demand: YJL097W_mature_GLER3_final demand | YJL097W_mature [endoplasmic reticulum] -> YJL097W_folding [endoplasmic reticulum membrane] | several | - | - | -
r_2168_fwd_complex_formation | YJL097W_folding [endoplasmic reticulum membrane] -> r_2168_fwd_complex [cytoplasm] | several | - | - | -
r_2168_rvs_complex_formation | YJL097W_folding [endoplasmic reticulum membrane] -> r_2168_rvs_complex [cytoplasm] | several | - | - | -
r_2169_fwd_complex_formation | YJL097W_folding [endoplasmic reticulum membrane] -> r_2169_fwd_complex [cytoplasm] | several | - | - | -
r_2169_rvs_complex_formation | YJL097W_folding [endoplasmic reticulum membrane] -> r_2169_rvs_complex [cytoplasm] | several | - | - | -
r_2170_fwd_complex_formation | YJL097W_folding [endoplasmic reticulum membrane] -> r_2170_fwd_complex [cytoplasm] | several | - | - | -
r_2170_rvs_complex_formation | YJL097W_folding [endoplasmic reticulum membrane] -> r_2170_rvs_complex [cytoplasm] | several | - | - | -
r_2171_fwd_complex_formation | YJL097W_folding [endoplasmic reticulum membrane] -> r_2171_fwd_complex [cytoplasm] | several | - | - | -
r_2171_rvs_complex_formation | YJL097W_folding [endoplasmic reticulum membrane] -> r_2171_rvs_complex [cytoplasm] | several | - | - | -
r_2172_fwd_complex_formation | YJL097W_folding [endoplasmic reticulum membrane] -> r_2172_fwd_complex [cytoplasm] | several | - | - | -
r_2172_rvs_complex_formation | YJL097W_folding [endoplasmic reticulum membrane] -> r_2172_rvs_complex [cytoplasm] | several | - | - | -
r_2173_fwd_complex_formation | YJL097W_folding [endoplasmic reticulum membrane] -> r_2173_fwd_complex [cytoplasm] | several | - | - | -
r_2173_rvs_complex_formation | YJL097W_folding [endoplasmic reticulum membrane] -> r_2173_rvs_complex [cytoplasm] | several | - | - | -
r_2174_fwd_complex_formation | YJL097W_folding [endoplasmic reticulum membrane] -> r_2174_fwd_complex [cytoplasm] | several | - | - | -
r_2174_rvs_complex_formation | YJL097W_folding [endoplasmic reticulum membrane] -> r_2174_rvs_complex [cytoplasm] | several | - | - | -
YJL100W_Post_translation_PSTA_sec_BIP_NEFS_complex | 15 H2O [cytoplasm] + 15 ATP [cytoplasm] + YJL100W_translocate_3 [cytoplasm] -> 15 H+ [cytoplasm] + 15 phosphate [cytoplasm] + 15 ADP [cytoplasm] + YJL100W [endoplasmic reticulum] | several | - | - | -
YJL100W_ERADL_sec_Sbh1p_Sss1p_Ssh1p_Cdc48p_Ubx2p_Ufd1p_Npl4p_complex: YJL100W_Survaliancecplx formation of misfoled protein_Yos9p_Hrd1p_Hrd3p | 8 Ubiquitin_for_Transfer [cytoplasm] + YJL100W_misf_G5 [endoplasmic reticulum] -> 8 Ubiquitin [cytoplasm] + YJL100W_misf_G6 [cytoplasm] | several | - | - | -
YJL100W_COPII_ERGL_sec_Sec13p_Sec31p_Sec16p_Sed4p_Sec5p_Sec17p_complex: YJL100W_COPII_common_ERGLA_Sec12p_Sar1p_Sec23p_Sec24p_Erv29p COPII formation | YJL100W_COP_coated [endoplasmic reticulum] -> YJL100W_COP_coated [cytoplasm] | several | - | - | -
YJL100W_COPII_ERGL_sec_Ypt1p_Uso1p_bug1p_Bet3p_Bet5p_Trs20p_Trs23p_Trs31p_Trs33p_complex: YJL100W_COPII_common_ERGLA_Ypt1p_Uso1p_bug1p_Bet3p_Bet5p_Trs20p_Trs23p_Trs31p_Trs33p COPII fusion | H2O [cytoplasm] + GTP [cytoplasm] + YJL100W_COP_coated [cytoplasm] -> H+ [cytoplasm] + phosphate [cytoplasm] + GDP [cytoplasm] + YJL100W [Golgi] | several | - | - | -
YJL100W_LDSV_sec_Arf1p_Sec3p_Sec5p_Sec6p_Sec8p_Sec10p_Sec15p_Exo70p_Exo84p_Sec4p_Chc1p_Clc1p_complex: YJL100W mature LDSV Arf1p Sec3p Sec5p Sec6p Sec8p Sec10p Sec15p Exo70p Exo84p Sec4p Chc1p Clc1p | H2O [cytoplasm] + GTP [cytoplasm] + YJL100W_mature [Golgi] -> H+ [cytoplasm] + phosphate [cytoplasm] + GDP [cytoplasm] + YJL100W_folding [cell envelope] | several | - | - | -
r_2820_1_complex_formation | YJL100W_folding [cell envelope] -> r_2820_1_complex [cytoplasm] | several | - | - | -
r_2821_1_complex_formation | YJL100W_folding [cell envelope] -> r_2821_1_complex [cytoplasm] | several | - | - | -
r_2822_1_complex_formation | YJL100W_folding [cell envelope] -> r_2822_1_complex [cytoplasm] | several | - | - | -
r_2823_1_complex_formation | YJL100W_folding [cell envelope] -> r_2823_1_complex [cytoplasm] | several | - | - | -
r_2824_1_complex_formation | YJL100W_folding [cell envelope] -> r_2824_1_complex [cytoplasm] | several | - | - | -
r_2825_1_complex_formation | YJL100W_folding [cell envelope] -> r_2825_1_complex [cytoplasm] | several | - | - | -
r_2826_1_complex_formation | YJL100W_folding [cell envelope] -> r_2826_1_complex [cytoplasm] | several | - | - | -
r_2827_1_complex_formation | YJL100W_folding [cell envelope] -> r_2827_1_complex [cytoplasm] | several | - | - | -
r_2828_complex_formation | YJL100W_folding [cell envelope] -> r_2828_complex [cytoplasm] | several | - | - | -
r_2829_complex_formation | YJL100W_folding [cell envelope] -> r_2829_complex [cytoplasm] | several | - | - | -
r_2830_complex_formation | YJL100W_folding [cell envelope] -> r_2830_complex [cytoplasm] | several | - | - | -
r_2831_complex_formation | YJL100W_folding [cell envelope] -> r_2831_complex [cytoplasm] | several | - | - | -
r_2832_complex_formation | YJL100W_folding [cell envelope] -> r_2832_complex [cytoplasm] | several | - | - | -
r_2833_complex_formation | YJL100W_folding [cell envelope] -> r_2833_complex [cytoplasm] | several | - | - | -
r_2834_complex_formation | YJL100W_folding [cell envelope] -> r_2834_complex [cytoplasm] | several | - | - | -
r_2835_complex_formation | YJL100W_folding [cell envelope] -> r_2835_complex [cytoplasm] | several | - | - | -
YJL129C_co_translation_TC_sec_SPC_complex: YJL129C Signal peptidase | H2O [cytoplasm] + YJL129C_translocate_3 [cytoplasm] -> YJL129C [endoplasmic reticulum] + YJL129C_sp [endoplasmic reticulum] | several | - | - | -
YJL129C_export_sp_to_c: YJL129C_export sp to cytosol | YJL129C_sp [endoplasmic reticulum] -> YJL129C_sp [cytoplasm] | several | - | - | -
YJL129C_ERADL_sec_Sbh1p_Sss1p_Ssh1p_Cdc48p_Ubx2p_Ufd1p_Npl4p_complex: YJL129C_M9_Survaliancecplx formation of misfoled protein_Yos9p_Hrd1p_Hrd3p | 8 Ubiquitin_for_Transfer [cytoplasm] + YJL129C_M9_misf_G5 [endoplasmic reticulum] -> 8 Ubiquitin [cytoplasm] + YJL129C_M9_misf_G6 [cytoplasm] | several | - | - | -
YJL129C_ERAD7A_sec_Dsk2p_Rad23p_Png1p_Uba1p_complex: YJL129C M9 ERAD sec Dsk2p Rad23p Png1p Uba1p complex | YJL129C_M9_misf_G6 [cytoplasm] -> 30 N-acetyl-alpha-D-glucosamine 1-phosphate [cytoplasm] + 105 D-mannose [endoplasmic reticulum] + YJL129C_misfolding [cytoplasm] | several | - | - | -
YJL129C_COPII_ERGL_sec_Sec13p_Sec31p_Sec16p_Sed4p_Sec5p_Sec17p_complex: YJL129C_M8_COPII_common_ERGLA_Sec12p_Sar1p_Sec23p_Sec24p_Erv29p COPII formation | YJL129C_M8_COP_coated [endoplasmic reticulum] -> YJL129C_M8_COP_coated [cytoplasm] | several | - | - | -
YJL129C_COPII_ERGL_sec_Ypt1p_Uso1p_bug1p_Bet3p_Bet5p_Trs20p_Trs23p_Trs31p_Trs33p_complex: YJL129C_M8_COPII_common_ERGLA_Ypt1p_Uso1p_bug1p_Bet3p_Bet5p_Trs20p_Trs23p_Trs31p_Trs33p COPII fusion | H2O [cytoplasm] + GTP [cytoplasm] + YJL129C_M8_COP_coated [cytoplasm] -> H+ [cytoplasm] + phosphate [cytoplasm] + GDP [cytoplasm] + YJL129C_M8 [Golgi] | several | - | - | -
YJL129C_LDSV_sec_Arf1p_Sec3p_Sec5p_Sec6p_Sec8p_Sec10p_Sec15p_Exo70p_Exo84p_Sec4p_Chc1p_Clc1p_complex: YJL129C M8 GNG G4 mature LDSV Arf1p Sec3p Sec5p Sec6p Sec8p Sec10p Sec15p Exo70p Exo84p Sec4p Chc1p Clc1p | H2O [cytoplasm] + GTP [cytoplasm] + YJL129C_M8_GNG_G4_mature [Golgi] -> H+ [cytoplasm] + phosphate [cytoplasm] + GDP [cytoplasm] + YJL129C_folding [cell envelope] | several | - | - | -
r_1249_2_fwd_complex_formation | YJL129C_folding [cell envelope] -> r_1249_2_fwd_complex [cytoplasm] | several | - | - | -
r_1249_2_rvs_complex_formation | YJL129C_folding [cell envelope] -> r_1249_2_rvs_complex [cytoplasm] | several | - | - | -
YJL133W_importing_m: Importing YJL133W into m | YJL133W_peptide [cytoplasm] -> YJL133W_peptide [mitochondrion] | several | - | - | -
YJL133W_subunit_export_m: export YJL133W subunit from m | YJL133W_subunit [mitochondrion] -> YJL133W_subunit [cytoplasm] | several | - | - | -
YJL134W_Post_translation_PSTA_sec_BIP_NEFS_complex | 10 H2O [cytoplasm] + 10 ATP [cytoplasm] + YJL134W_translocate_3 [cytoplasm] -> 10 H+ [cytoplasm] + 10 phosphate [cytoplasm] + 10 ADP [cytoplasm] + YJL134W [endoplasmic reticulum] | several | - | - | -
YJL134W_ERADM_sec_Sbh1p_Sss1p_Ssh1p_Cdc48p_Ubx2p_Ufd1p_Npl4p_complex | 8 Ubiquitin_for_Transfer [cytoplasm] + YJL134W_misf_G5 [endoplasmic reticulum] -> 8 Ubiquitin [cytoplasm] + YJL134W_misf_G6 [cytoplasm] | several | - | - | -
YJL134W_COPII_ERGL_sec_Sec13p_Sec31p_Sec16p_Sed4p_Sec5p_Sec17p_complex: YJL134W_COPII_common_ERGLA_Sec12p_Sar1p_Sec23p_Sec24p_Erv29p COPII formation | YJL134W_COP_coated [endoplasmic reticulum] -> YJL134W_COP_coated [cytoplasm] | several | - | - | -
YJL134W_COPII_ERGL_sec_Ypt1p_Uso1p_bug1p_Bet3p_Bet5p_Trs20p_Trs23p_Trs31p_Trs33p_complex: YJL134W_COPII_common_ERGLA_Ypt1p_Uso1p_bug1p_Bet3p_Bet5p_Trs20p_Trs23p_Trs31p_Trs33p COPII fusion | H2O [cytoplasm] + GTP [cytoplasm] + YJL134W_COP_coated [cytoplasm] -> H+ [cytoplasm] + phosphate [cytoplasm] + GDP [cytoplasm] + YJL134W [Golgi] | several | - | - | -
YJL134W_GLER_COPI_formation_sec_Arf1p_Gea1p_Gea2p_Rer1p_Erd2p_Cop1p_Sec26p_Sec27p_Sec21p_Ret2p_Sec28p_Ret3p_complex: YJL134W mature GLER COPI formation Arf1p Gea1p Gea2p Rer1p Erd2p Cop1p Sec26p Sec27p Sec21p Ret2p Sec28p Ret3p | 2 H2O [cytoplasm] + 2 GTP [cytoplasm] + YJL134W_mature [Golgi] -> 2 H+ [cytoplasm] + 2 phosphate [cytoplasm] + 2 GDP [cytoplasm] + YJL134W_mature_COPI_G1 [cytoplasm] | several | - | - | -
YJL134W_GLER_COPI_uncoating_and_fission_sec_Rer1p_Ret2p_Cop1p_Sec27p_Sec21p_Bet1p_complex: YJL134W mature GLER COPI uncoating and fission Rer1p Ret2p Cop1p Sec27p Sec21p Bet1p | YJL134W_mature_COPI_G1 [cytoplasm] -> YJL134W_mature [endoplasmic reticulum] | several | - | - | -
YJL134W_GLER3_Final_demand: YJL134W_mature_GLER3_final demand | YJL134W_mature [endoplasmic reticulum] -> YJL134W_folding [endoplasmic reticulum membrane] | several | - | - | -
r_1004_1_complex_formation | YJL134W_folding [endoplasmic reticulum membrane] -> r_1004_1_complex [cytoplasm] | several | - | - | -
r_1005_1_complex_formation | YJL134W_folding [endoplasmic reticulum membrane] -> r_1005_1_complex [cytoplasm] | several | - | - | -
YJL137C_Post_translation_PSTA_sec_BIP_NEFS_complex | 10 H2O [cytoplasm] + 10 ATP [cytoplasm] + YJL137C_translocate_3 [cytoplasm] -> 10 H+ [cytoplasm] + 10 phosphate [cytoplasm] + 10 ADP [cytoplasm] + YJL137C [endoplasmic reticulum] | several | - | - | -
YJL137C_ERADL_sec_Sbh1p_Sss1p_Ssh1p_Cdc48p_Ubx2p_Ufd1p_Npl4p_complex: YJL137C_OG_M1_Survaliancecplx formation of misfoled protein_Yos9p_Hrd1p_Hrd3p | 8 Ubiquitin_for_Transfer [cytoplasm] + YJL137C_OG_M1_misf_G5 [endoplasmic reticulum] -> 8 Ubiquitin [cytoplasm] + YJL137C_OG_M1_misf_G6 [cytoplasm] | several | - | - | -
YJL137C_ERAD7B_sec_Dsk2p_Rad23p_Png1p_Uba1p_complex: YJL137C OG M1 ERAD sec Dsk2p Rad23p Png1p Uba1p complex | YJL137C_OG_M1_misf_G6 [cytoplasm] -> 3 D-mannose [endoplasmic reticulum] + YJL137C_misfolding [cytoplasm] | several | - | - | -
YJL137C_COPII_ERGL_sec_Sec13p_Sec31p_Sec16p_Sed4p_Sec5p_Sec17p_complex: YJL137C_OG_M1_COPII_common_ERGLA_Sec12p_Sar1p_Sec23p_Sec24p_Erv29p COPII formation | YJL137C_OG_M1_COP_coated [endoplasmic reticulum] -> YJL137C_OG_M1_COP_coated [cytoplasm] | several | - | - | -
YJL137C_COPII_ERGL_sec_Ypt1p_Uso1p_bug1p_Bet3p_Bet5p_Trs20p_Trs23p_Trs31p_Trs33p_complex: YJL137C_OG_M1_COPII_common_ERGLA_Ypt1p_Uso1p_bug1p_Bet3p_Bet5p_Trs20p_Trs23p_Trs31p_Trs33p COPII fusion | H2O [cytoplasm] + GTP [cytoplasm] + YJL137C_OG_M1_COP_coated [cytoplasm] -> H+ [cytoplasm] + phosphate [cytoplasm] + GDP [cytoplasm] + YJL137C_OG_M1 [Golgi] | several | - | - | -
YJL137C_transportFromGolgiToOthercompartment: YJL137C OG M1 GOG G2 mature transportFromGolgiToOthercompartment | YJL137C_OG_M1_GOG_G2_mature [Golgi] -> YJL137C_folding [cytoplasm] | several | - | - | -
r_0510_3_complex_formation | YJL137C_folding [cytoplasm] + 4 YLR258W_folding [nucleus] -> r_0510_3_complex [cytoplasm] | several | - | - | -
YJL139C_co_translation_TC_sec_SPC_complex: YJL139C Signal peptidase | H2O [cytoplasm] + YJL139C_translocate_3 [cytoplasm] -> YJL139C [endoplasmic reticulum] + YJL139C_sp [endoplasmic reticulum] | several | - | - | -
YJL139C_export_sp_to_c: YJL139C_export sp to cytosol | YJL139C_sp [endoplasmic reticulum] -> YJL139C_sp [cytoplasm] | several | - | - | -
YJL139C_ERADL_sec_Sbh1p_Sss1p_Ssh1p_Cdc48p_Ubx2p_Ufd1p_Npl4p_complex: YJL139C_M9_Survaliancecplx formation of misfoled protein_Yos9p_Hrd1p_Hrd3p | 8 Ubiquitin_for_Transfer [cytoplasm] + YJL139C_M9_misf_G5 [endoplasmic reticulum] -> 8 Ubiquitin [cytoplasm] + YJL139C_M9_misf_G6 [cytoplasm] | several | - | - | -
YJL139C_ERAD7A_sec_Dsk2p_Rad23p_Png1p_Uba1p_complex: YJL139C M9 ERAD sec Dsk2p Rad23p Png1p Uba1p complex | YJL139C_M9_misf_G6 [cytoplasm] -> 10 N-acetyl-alpha-D-glucosamine 1-phosphate [cytoplasm] + 35 D-mannose [endoplasmic reticulum] + YJL139C_misfolding [cytoplasm] | several | - | - | -
YJL139C_COPII_ERGL_sec_Sec13p_Sec31p_Sec16p_Sed4p_Sec5p_Sec17p_complex: YJL139C_M8_COPII_common_ERGLA_Sec12p_Sar1p_Sec23p_Sec24p_Erv29p COPII formation | YJL139C_M8_COP_coated [endoplasmic reticulum] -> YJL139C_M8_COP_coated [cytoplasm] | several | - | - | -
YJL139C_COPII_ERGL_sec_Ypt1p_Uso1p_bug1p_Bet3p_Bet5p_Trs20p_Trs23p_Trs31p_Trs33p_complex: YJL139C_M8_COPII_common_ERGLA_Ypt1p_Uso1p_bug1p_Bet3p_Bet5p_Trs20p_Trs23p_Trs31p_Trs33p COPII fusion | H2O [cytoplasm] + GTP [cytoplasm] + YJL139C_M8_COP_coated [cytoplasm] -> H+ [cytoplasm] + phosphate [cytoplasm] + GDP [cytoplasm] + YJL139C_M8 [Golgi] | several | - | - | -
YJL139C_transportFromGolgiToOthercompartment: YJL139C M8 GNG G4 mature transportFromGolgiToOthercompartment | YJL139C_M8_GNG_G4_mature [Golgi] -> YJL139C_folding [Golgi membrane] | several | - | - | -
r_0192_4_complex_formation | YJL139C_folding [Golgi membrane] -> r_0192_4_complex [cytoplasm] | several | - | - | -
YJL166W_importing_m: Importing YJL166W into m | YJL166W_peptide [cytoplasm] -> YJL166W_peptide [mitochondrion] | several | - | - | -
YJL166W_subunit_export_m: export YJL166W subunit from m | YJL166W_subunit [mitochondrion] -> YJL166W_subunit [cytoplasm] | several | - | - | -
YJL168C_importing_n: Importing YJL168C into n | YJL168C_peptide [cytoplasm] -> YJL168C_peptide [nucleus] | several | - | - | -
YJL168C_subunit_export_n: export YJL168C subunit from n | YJL168C_subunit [nucleus] -> YJL168C_subunit [cytoplasm] | several | - | - | -
YJL180C_importing_m: Importing YJL180C into m | YJL180C_peptide [cytoplasm] -> YJL180C_peptide [mitochondrion] | several | - | - | -
YJL180C_subunit_export_m: export YJL180C subunit from m | YJL180C_subunit [mitochondrion] -> YJL180C_subunit [cytoplasm] | several | - | - | -
YJL196C_Post_translation_PSTA_sec_BIP_NEFS_complex | 8 H2O [cytoplasm] + 8 ATP [cytoplasm] + YJL196C_translocate_3 [cytoplasm] -> 8 H+ [cytoplasm] + 8 phosphate [cytoplasm] + 8 ADP [cytoplasm] + YJL196C [endoplasmic reticulum] | several | - | - | -
YJL196C_ERADM_sec_Sbh1p_Sss1p_Ssh1p_Cdc48p_Ubx2p_Ufd1p_Npl4p_complex | 8 Ubiquitin_for_Transfer [cytoplasm] + YJL196C_misf_G5 [endoplasmic reticulum] -> 8 Ubiquitin [cytoplasm] + YJL196C_misf_G6 [cytoplasm] | several | - | - | -
YJL196C_COPII_ERGL_sec_Sec13p_Sec31p_Sec16p_Sed4p_Sec5p_Sec17p_complex: YJL196C_COPII_common_ERGLA_Sec12p_Sar1p_Sec23p_Sec24p_Erv29p COPII formation | YJL196C_COP_coated [endoplasmic reticulum] -> YJL196C_COP_coated [cytoplasm] | several | - | - | -
YJL196C_COPII_ERGL_sec_Ypt1p_Uso1p_bug1p_Bet3p_Bet5p_Trs20p_Trs23p_Trs31p_Trs33p_complex: YJL196C_COPII_common_ERGLA_Ypt1p_Uso1p_bug1p_Bet3p_Bet5p_Trs20p_Trs23p_Trs31p_Trs33p COPII fusion | H2O [cytoplasm] + GTP [cytoplasm] + YJL196C_COP_coated [cytoplasm] -> H+ [cytoplasm] + phosphate [cytoplasm] + GDP [cytoplasm] + YJL196C [Golgi] | several | - | - | -
YJL196C_GLER_COPI_formation_sec_Arf1p_Gea1p_Gea2p_Rer1p_Erd2p_Cop1p_Sec26p_Sec27p_Sec21p_Ret2p_Sec28p_Ret3p_complex: YJL196C mature GLER COPI formation Arf1p Gea1p Gea2p Rer1p Erd2p Cop1p Sec26p Sec27p Sec21p Ret2p Sec28p Ret3p | 2 H2O [cytoplasm] + 2 GTP [cytoplasm] + YJL196C_mature [Golgi] -> 2 H+ [cytoplasm] + 2 phosphate [cytoplasm] + 2 GDP [cytoplasm] + YJL196C_mature_COPI_G1 [cytoplasm] | several | - | - | -
YJL196C_GLER_COPI_uncoating_and_fission_sec_Rer1p_Ret2p_Cop1p_Sec27p_Sec21p_Bet1p_complex: YJL196C mature GLER COPI uncoating and fission Rer1p Ret2p Cop1p Sec27p Sec21p Bet1p | YJL196C_mature_COPI_G1 [cytoplasm] -> YJL196C_mature [endoplasmic reticulum] | several | - | - | -
YJL198W_Post_translation_PSTA_sec_BIP_NEFS_complex | 22 H2O [cytoplasm] + 22 ATP [cytoplasm] + YJL198W_translocate_3 [cytoplasm] -> 22 H+ [cytoplasm] + 22 phosphate [cytoplasm] + 22 ADP [cytoplasm] + YJL198W [endoplasmic reticulum] | several | - | - | -
YJL198W_ERADL_sec_Sbh1p_Sss1p_Ssh1p_Cdc48p_Ubx2p_Ufd1p_Npl4p_complex: YJL198W_Survaliancecplx formation of misfoled protein_Yos9p_Hrd1p_Hrd3p | 8 Ubiquitin_for_Transfer [cytoplasm] + YJL198W_misf_G5 [endoplasmic reticulum] -> 8 Ubiquitin [cytoplasm] + YJL198W_misf_G6 [cytoplasm] | several | - | - | -
YJL198W_COPII_ERGL_sec_Sec13p_Sec31p_Sec16p_Sed4p_Sec5p_Sec17p_complex: YJL198W_COPII_common_ERGLA_Sec12p_Sar1p_Sec23p_Sec24p_Erv29p COPII formation | YJL198W_COP_coated [endoplasmic reticulum] -> YJL198W_COP_coated [cytoplasm] | several | - | - | -
YJL198W_COPII_ERGL_sec_Ypt1p_Uso1p_bug1p_Bet3p_Bet5p_Trs20p_Trs23p_Trs31p_Trs33p_complex: YJL198W_COPII_common_ERGLA_Ypt1p_Uso1p_bug1p_Bet3p_Bet5p_Trs20p_Trs23p_Trs31p_Trs33p COPII fusion | H2O [cytoplasm] + GTP [cytoplasm] + YJL198W_COP_coated [cytoplasm] -> H+ [cytoplasm] + phosphate [cytoplasm] + GDP [cytoplasm] + YJL198W [Golgi] | several | - | - | -
YJL198W_LDSV_sec_Arf1p_Sec3p_Sec5p_Sec6p_Sec8p_Sec10p_Sec15p_Exo70p_Exo84p_Sec4p_Chc1p_Clc1p_complex: YJL198W mature LDSV Arf1p Sec3p Sec5p Sec6p Sec8p Sec10p Sec15p Exo70p Exo84p Sec4p Chc1p Clc1p | H2O [cytoplasm] + GTP [cytoplasm] + YJL198W_mature [Golgi] -> H+ [cytoplasm] + phosphate [cytoplasm] + GDP [cytoplasm] + YJL198W_folding [cell envelope] | several | - | - | -
r_1244_3_fwd_complex_formation | YJL198W_folding [cell envelope] -> r_1244_3_fwd_complex [cytoplasm] | several | - | - | -
r_1244_3_rvs_complex_formation | YJL198W_folding [cell envelope] -> r_1244_3_rvs_complex [cytoplasm] | several | - | - | -
r_3605_2_fwd_complex_formation | YJL198W_folding [cell envelope] -> r_3605_2_fwd_complex [cytoplasm] | several | - | - | -
r_3605_2_rvs_complex_formation | YJL198W_folding [cell envelope] -> r_3605_2_rvs_complex [cytoplasm] | several | - | - | -
YJL200C_importing_m: Importing YJL200C into m | YJL200C_peptide [cytoplasm] -> YJL200C_peptide [mitochondrion] | several | - | - | -
YJL200C_subunit_export_m: export YJL200C subunit from m | YJL200C_subunit [mitochondrion] -> YJL200C_subunit [cytoplasm] | several | - | - | -
YJL212C_Post_translation_PSTA_sec_BIP_NEFS_complex | 20 H2O [cytoplasm] + 20 ATP [cytoplasm] + YJL212C_translocate_3 [cytoplasm] -> 20 H+ [cytoplasm] + 20 phosphate [cytoplasm] + 20 ADP [cytoplasm] + YJL212C [endoplasmic reticulum] | several | - | - | -
YJL212C_ERADL_sec_Sbh1p_Sss1p_Ssh1p_Cdc48p_Ubx2p_Ufd1p_Npl4p_complex: YJL212C_M9_Survaliancecplx formation of misfoled protein_Yos9p_Hrd1p_Hrd3p | 8 Ubiquitin_for_Transfer [cytoplasm] + YJL212C_M9_misf_G5 [endoplasmic reticulum] -> 8 Ubiquitin [cytoplasm] + YJL212C_M9_misf_G6 [cytoplasm] | several | - | - | -
YJL212C_ERAD7A_sec_Dsk2p_Rad23p_Png1p_Uba1p_complex: YJL212C M9 ERAD sec Dsk2p Rad23p Png1p Uba1p complex | YJL212C_M9_misf_G6 [cytoplasm] -> 4 N-acetyl-alpha-D-glucosamine 1-phosphate [cytoplasm] + 14 D-mannose [endoplasmic reticulum] + YJL212C_misfolding [cytoplasm] | several | - | - | -
YJL212C_COPII_ERGL_sec_Sec13p_Sec31p_Sec16p_Sed4p_Sec5p_Sec17p_complex: YJL212C_M8_COPII_common_ERGLA_Sec12p_Sar1p_Sec23p_Sec24p_Erv29p COPII formation | YJL212C_M8_COP_coated [endoplasmic reticulum] -> YJL212C_M8_COP_coated [cytoplasm] | several | - | - | -
YJL212C_COPII_ERGL_sec_Ypt1p_Uso1p_bug1p_Bet3p_Bet5p_Trs20p_Trs23p_Trs31p_Trs33p_complex: YJL212C_M8_COPII_common_ERGLA_Ypt1p_Uso1p_bug1p_Bet3p_Bet5p_Trs20p_Trs23p_Trs31p_Trs33p COPII fusion | H2O [cytoplasm] + GTP [cytoplasm] + YJL212C_M8_COP_coated [cytoplasm] -> H+ [cytoplasm] + phosphate [cytoplasm] + GDP [cytoplasm] + YJL212C_M8 [Golgi] | several | - | - | -
YJL212C_LDSV_sec_Arf1p_Sec3p_Sec5p_Sec6p_Sec8p_Sec10p_Sec15p_Exo70p_Exo84p_Sec4p_Chc1p_Clc1p_complex: YJL212C M8 GNG G4 mature LDSV Arf1p Sec3p Sec5p Sec6p Sec8p Sec10p Sec15p Exo70p Exo84p Sec4p Chc1p Clc1p | H2O [cytoplasm] + GTP [cytoplasm] + YJL212C_M8_GNG_G4_mature [Golgi] -> H+ [cytoplasm] + phosphate [cytoplasm] + GDP [cytoplasm] + YJL212C_folding [cell envelope] | several | - | - | -
r_1167_complex_formation | YJL212C_folding [cell envelope] -> r_1167_complex [cytoplasm] | several | - | - | -
r_1990_complex_formation | YJL212C_folding [cell envelope] -> r_1990_complex [cytoplasm] | several | - | - | -
YJL214W_Post_translation_PSTA_sec_BIP_NEFS_complex | 14 H2O [cytoplasm] + 14 ATP [cytoplasm] + YJL214W_translocate_3 [cytoplasm] -> 14 H+ [cytoplasm] + 14 phosphate [cytoplasm] + 14 ADP [cytoplasm] + YJL214W [endoplasmic reticulum] | several | - | - | -
YJL214W_ERADL_sec_Sbh1p_Sss1p_Ssh1p_Cdc48p_Ubx2p_Ufd1p_Npl4p_complex: YJL214W_M9_Survaliancecplx formation of misfoled protein_Yos9p_Hrd1p_Hrd3p | 8 Ubiquitin_for_Transfer [cytoplasm] + YJL214W_M9_misf_G5 [endoplasmic reticulum] -> 8 Ubiquitin [cytoplasm] + YJL214W_M9_misf_G6 [cytoplasm] | several | - | - | -
YJL214W_ERAD7A_sec_Dsk2p_Rad23p_Png1p_Uba1p_complex: YJL214W M9 ERAD sec Dsk2p Rad23p Png1p Uba1p complex | YJL214W_M9_misf_G6 [cytoplasm] -> 6 N-acetyl-alpha-D-glucosamine 1-phosphate [cytoplasm] + 21 D-mannose [endoplasmic reticulum] + YJL214W_misfolding [cytoplasm] | several | - | - | -
YJL214W_COPII_ERGL_sec_Sec13p_Sec31p_Sec16p_Sed4p_Sec5p_Sec17p_complex: YJL214W_M8_COPII_common_ERGLA_Sec12p_Sar1p_Sec23p_Sec24p_Erv29p COPII formation | YJL214W_M8_COP_coated [endoplasmic reticulum] -> YJL214W_M8_COP_coated [cytoplasm] | several | - | - | -
YJL214W_COPII_ERGL_sec_Ypt1p_Uso1p_bug1p_Bet3p_Bet5p_Trs20p_Trs23p_Trs31p_Trs33p_complex: YJL214W_M8_COPII_common_ERGLA_Ypt1p_Uso1p_bug1p_Bet3p_Bet5p_Trs20p_Trs23p_Trs31p_Trs33p COPII fusion | H2O [cytoplasm] + GTP [cytoplasm] + YJL214W_M8_COP_coated [cytoplasm] -> H+ [cytoplasm] + phosphate [cytoplasm] + GDP [cytoplasm] + YJL214W_M8 [Golgi] | several | - | - | -
YJL214W_LDSV_sec_Arf1p_Sec3p_Sec5p_Sec6p_Sec8p_Sec10p_Sec15p_Exo70p_Exo84p_Sec4p_Chc1p_Clc1p_complex: YJL214W M8 GNG G4 mature LDSV Arf1p Sec3p Sec5p Sec6p Sec8p Sec10p Sec15p Exo70p Exo84p Sec4p Chc1p Clc1p | H2O [cytoplasm] + GTP [cytoplasm] + YJL214W_M8_GNG_G4_mature [Golgi] -> H+ [cytoplasm] + phosphate [cytoplasm] + GDP [cytoplasm] + YJL214W_folding [cell envelope] | several | - | - | -
r_1134_10_complex_formation | YJL214W_folding [cell envelope] -> r_1134_10_complex [cytoplasm] | several | - | - | -
r_1139_10_complex_formation | YJL214W_folding [cell envelope] -> r_1139_10_complex [cytoplasm] | several | - | - | -
r_1166_12_complex_formation | YJL214W_folding [cell envelope] -> r_1166_12_complex [cytoplasm] | several | - | - | -
r_1910_10_fwd_complex_formation | YJL214W_folding [cell envelope] -> r_1910_10_fwd_complex [cytoplasm] | several | - | - | -
r_1910_10_rvs_complex_formation | YJL214W_folding [cell envelope] -> r_1910_10_rvs_complex [cytoplasm] | several | - | - | -